Citric Acid Cycle in an organism or community that the file does not name
Subsystem of R_intestinalis (behzadk/ParaGEM), a genome-scale metabolic model of an organism or community that the file does not name. It holds 8 reactions and 9 genes.
The model file names no subsystems; reactions are grouped by the subsystem or pathway that their identifiers have in BiGG, VMH, KEGG or MetaCyc, so a group may be only a fragment of its pathway.

reaction | equation | compartment | EC | gene rule | PMID
Fumarase | Fumarate + H2O ⇌ L-Malate | cytosol | 4.2.1.2 | EEV00423_1 and EEV00424_1 | -
Malate dehydrogenase | L-Malate + NAD+ ⇌ H+ + NADH + Oxaloacetate | cytosol | 1.1.1.37 | EEV00528_1 | -
Citrate synthase | Acetyl-CoA + H2O + Oxaloacetate → Citrate + CoA + H+ | cytosol | 2.3.3.3 | EEU98815_1 or EEU99717_1 or EEV00127_1 or EEV02094_1 | -
Aconitase | Citrate ⇌ Isocitrate | cytosol | 4.2.1.3 | EEV02833_1 | -
Aconitase (half-reaction B, Isocitrate hydro-lyase) | Cis-Aconitate + H2O ⇌ Isocitrate | cytosol | 4.2.1.3 | EEV02833_1 | -
Isocitrate dehydrogenase (NADP) | Isocitrate + NADP+ ⇌ 2-Oxoglutarate + CO2 + NADPH | cytosol | 1.1.1.42 | EEU98812_1 | -
Aconitase (half-reaction A, Citrate hydro-lyase) | Citrate ⇌ Cis-Aconitate + H2O | cytosol | 4.2.1.3 | EEV02833_1 | -
Citrate lyase | Citrate → Acetate + Oxaloacetate | cytosol | 4.1.3.6 | - | -